Riboflavin metabolism in an organism or community that the file does not name
Subsystem of PS_DRAM_gapfilled_D-Glucose (NJPBioInfoProjects/bf768_final_project_psimiae_database), a genome-scale metabolic model of an organism or community that the file does not name. It holds 4 reactions and 3 genes.
The model file names no subsystems; reactions are grouped by the subsystem or pathway that their identifiers have in BiGG, VMH, KEGG or MetaCyc, so a group may be only a fragment of its pathway.

- 3 H2O + GTP → PPi + Formate + 3 H+ + 2,5-Diamino-6-(5'-phosphoribosylamino)-4-pyrimidineone in the cytosol. GTP 7,8-8,9-dihydrolase (diphosphate-forming) (EC 3.5.4.25), encoded by GCF_000698265.1_ASM69826v1_genomic.fna_assembly_NZ_CP007637.1_4983_CDS. Rhea 24899, 23705; KEGG R00425; MetaNetX MNXR141834, MNXR100455.
- 4--1-D-Ribitylamino-5-aminouracil + 3-4-dihydroxy-2-butanone4-phosphate → 2 H2O + Phosphate + H+ + 6-7-Dimethyl-8--1-D-ribityllumazine in the cytosol. 5-amino-6-(D-ribitylamino)uracil butanedionetransferase (EC 2.5.1.78), encoded by GCF_000698265.1_ASM69826v1_genomic.fna_assembly_NZ_CP007637.1_4280_CDS and GCF_000698265.1_ASM69826v1_genomic.fna_assembly_NZ_CP007637.1_4987_CDS. Rhea 26155; KEGG R04457; MetaNetX MNXR97501.
- ATP + Riboflavin → H+ + FMN + ADP in the cytosol. ATP:riboflavin 5'-phosphotransferase (EC 2.7.1.26), no gene assigned. Rhea 14358, 14360; KEGG R00549; MetaNetX MNXR103429.
- FMN + ATP → FAD + PPi in the cytosol. ATP:FMN adenylyltransferase (EC 2.7.7.2), no gene assigned. Rhea 17238, 17240; KEGG R00161; MetaNetX MNXR95501.

Genes: GCF_000698265.1_ASM69826v1_genomic.fna_assembly_NZ_CP007637.1_4983_CDS, GCF_000698265.1_ASM69826v1_genomic.fna_assembly_NZ_CP007637.1_4280_CDS, GCF_000698265.1_ASM69826v1_genomic.fna_assembly_NZ_CP007637.1_4987_CDS